One subsystem of Path2Models BMID000000140614, a genome-scale metabolic model of Lactobacillus brevis (strain ATCC 367 / JCM 1170): 6 reactions and 9 genes.
The model assigns no subsystems; reactions are grouped by the KEGG pathway of their KEGG reaction, so a group may be only a fragment of its pathway. Arrows are two-way because the pipeline did not curate directions.

1. L-Glutamate:ammonia ligase (ADP-forming), EC 6.3.1.2
   H(+) + L-glutamine zwitterion + ADP + phosphate ⇌ NH4(+) + ATP + L-glutamate  (intracellular)
   Genes: LVIS_0990 or MetaCyc_GJ8S_990_MONOMER or MetaCyc_GJ8S_991_MONOMER

2. L-glutamate:NAD+ oxidoreductase (transaminating), EC 1.4.1.14
   H(+) + NADH(2-) + 2-oxoglutarate + L-glutamine zwitterion ⇌ NAD(+) + 2 L-glutamate  (intracellular)
   Genes: LVIS_1501

3. L-Glutamate:NADP+ oxidoreductase (transaminating), EC 1.4.1.13
   H(+) + 2-oxoglutarate + L-glutamine zwitterion + NADPH ⇌ NADP(+) + 2 L-glutamate  (intracellular)
   Genes: LVIS_1501

4. Carbon-dioxide:ammonia ligase (ADP-forming,carbamate-phosphorylating), EC 6.3.4.16
   3 H(+) + carbamoyl phosphate(2-) + 2 ADP + phosphate ⇌ CO(2) + NH4(+) + H2O + 2 ATP  (intracellular)
   Genes: LVIS_2023 or LVIS_2207 or MetaCyc_GJ8S_829_MONOMER

5. carbonate hydro-lyase (carbon-dioxide-forming), EC 1.6.5.4, 4.2.1.1
   H(+) + bicarbonate ⇌ CO(2) + H2O  (intracellular)
   Genes: LVIS_2247 or MetaCyc_GJ8S_2247_MONOMER

6. ATP:carbamate phosphotransferase, EC 2.7.2.2, 6.3.4.16
   ATP + carbamate ⇌ carbamoyl phosphate(2-) + ADP  (intracellular)
   Genes: LVIS_2023 or LVIS_2207

Subsystem: Nitrogen metabolism